One subsystem of blankName (saracardoso/Metabolic_Models), a genome-scale metabolic model of Homo sapiens: 63 reactions and 50 genes.

reaction | equation | compartment | EC | gene rule | PMID
MAR00457 | ATP + glycerate => 3-phospho-D-glycerate + ADP + H+ | cytosol | 2.7.1.31 | GLYCTK | 16753811, 216417, 2537226, 6252205
MAR03839 | 3-phospho-D-glycerate + NAD+ => 3-phosphonooxypyruvate + H+ + NADH | cytosol | 1.1.1.95 | PHGDH or UBAC2 | 14645240 Closed in the default model.
MAR03841 | 3-phosphonooxypyruvate + glutamate => 3-phosphoserine + AKG | cytosol | 2.6.1.52 | PSAT1 | 12633500, 6089514 Closed in the default model.
MAR03843 | 3-phosphoserine + H2O => Pi + serine | cytosol | 3.1.3.3 | VPS29 or PSPH | 4307821 Closed in the default model.
MAR03845 | serine + THF => 5,10-methylene-THF + glycine + H2O | cytosol | 2.1.2.1 | SHMT1 | 10762066, 6821365, 8505317 Closed in the default model.
MAR03901 | glycine + SAM => H+ + SAH + sarcosine | cytosol | 2.1.1.20 | GNMT | 9597750 Closed in the default model.
MAR04700 | formaldehyde + H+ + NADPH + sarcosine <=> dimethylglycine + H2O + NADP+ | cytosol | 1.5.8.4 | PDPR or DMGDH | -
MAR04582 | arginine + glycine => guanidinoacetate + ornithine | cytosol | 2.1.4.1 | GATM | 15465786, 9148748 Closed in the default model.
Formation of Hexanoyl-Glycine | glycine + hexanoyl-CoA => CoA + H+ + Hexanoyl-Glycine | cytosol | 2.3.1.13 | GLYAT | 500826, 8283379, 22133302, 8725270 Closed in the default model.
Formation of Suberyl-Glycine | glycine + Suberyl Coenzyme A => CoA + H+ + Suberyl-Glycine | cytosol | 2.3.1.13 | GLYAT | 2775902, 947635 Closed in the default model.
MAR03883 | serine => H+ + NH3 + pyruvate | cytosol | 4.3.1.17, 4.3.1.19 | SDS or SDSL or SRR | 4433562 Closed in the default model.
MAR04198 | pyruvate + serine => alanine + hydroxypyruvate | cytosol | 2.6.1.51 | AGXT | 10347152, 6469715
MAR04200 | serine => dehydroalanine + H2O | cytosol | 4.3.1.17, 4.3.1.19 | SDS or SDSL or SRR | 4433562 Closed in the default model.
MAR03974 | dehydroalanine + H2O => H+ + NH3 + pyruvate | cytosol | 4.3.1.17, 4.3.1.19 | SDS or SDSL or SRR | 15618015, 4156834 Closed in the default model.
MAR00460 | ATP + glycerate => 3-phospho-D-glycerate + ADP + H+ | mitochondria | 2.7.1.31 | GLYCTK | 16753811, 216417, 2537226, 6252205
MAR03750 | CoA + H+ + isobutyrylglycine <=> glycine + isobutyryl-CoA | mitochondria | 2.3.1.13 | GLYAT or GLYATL2 or GLYATL1 | 3707752
MAR03771 | CoA + H+ + isovalerylglycine <=> glycine + isovaleryl-CoA | mitochondria | 2.3.1.13 | GLYAT or GLYATL2 or GLYATL1 | 3707752
MAR03782 | 2-methylbutyryl-CoA + glycine <=> 2-methylbutyrylglycine + CoA + H+ | mitochondria | 2.3.1.13 | GLYAT or GLYATL2 or GLYATL1 | 3707752
MAR03847 | CoA + L-2-amino-3-oxobutanoic acid <=> acetyl-CoA + glycine | mitochondria | 2.3.1.29 | GCAT | -
Acetylation of Glycine | acetyl-CoA + glycine => CoA + H+ + Acetyl-Glycine | mitochondria | - | - | 24816252
Acetylation of Threonine | acetyl-CoA + threonine => CoA + H+ + Acetyl-Threonine | mitochondria | - | - | 24816252 Closed in the default model.
Acetylation of Homoserine | acetyl-CoA + homoserine => CoA + H+ + Acetylhomoserine | mitochondria | - | - | 24816252 Closed in the default model.
MAR04742 | glycine + H+ + succinyl-CoA => 5-aminolevulinate + CO2 + CoA | mitochondria | 2.3.1.37 | ALAS1 or ALAS2 or CPNE7 | 7592562
MAR04792 | 5,10-methylene-THF + glycine + H2O <=> serine + THF | mitochondria | 2.1.2.1 | SHMT2 | 10762066, 6821365, 8505317
MAR08434 | S-aminomethyldihydrolipoamide + THF => 5,10-methylene-THF + dihydrolipoamide + H+ + NH3 | mitochondria | 1.8.1.4, 2.1.2.10 | DLD and GCSH and AMT and GLDC | -
MAR06409 | H+ + lipoamide + NADH <=> dihydrolipoamide + NAD+ | mitochondria | 1.8.1.4, 2.1.2.10 | DLD and GCSH and AMT and GLDC | 2643922
MAR08436 | S-aminomethyldihydrolipoylprotein + THF => 5,10-methylene-THF + dihydrolipoylprotein + H+ + NH3 | mitochondria | 1.8.1.4, 2.1.2.10 | DLD and GCSH and AMT and GLDC | -
MAR08437 | H+ + lipoylprotein + NADH <=> dihydrolipoylprotein + NAD+ | mitochondria | 1.8.1.4, 2.1.2.10 | DLD and GCSH and AMT and GLDC | -
MAR08433 | glycine + H+ + lipoamide => CO2 + S-aminomethyldihydrolipoamide | mitochondria | 1.8.1.4, 2.1.2.10 | DLD and GCSH and AMT and GLDC | -
MAR08435 | glycine + H+ + lipoylprotein => CO2 + S-aminomethyldihydrolipoylprotein | mitochondria | 1.4.4.2 | DLD and GCSH and AMT and GLDC | -
Formation of Propionyl-Glycine | glycine + propanoyl-CoA => CoA + H+ + Propionyl-Glycine | mitochondria | 2.3.1.13 | GLYAT | - Closed in the default model.
Formation of Tiglylglycine | glycine + tiglyl-CoA => CoA + H+ + Tiglyl Glycine | mitochondria | 2.3.1.13 | GLYAT | - Closed in the default model.
MAR03770 | 3-methylcrotonyl-CoA + FADH2 <=> FAD + isovaleryl-CoA | mitochondria | 1.3.8.5 | ACADSB | -
MAR03752 | FADH2 + methacrylyl-CoA <=> FAD + isobutyryl-CoA | mitochondria | 1.3.8.5 | ACADSB | -
MAR03772 | 3-methylcrotonoylglycine + CoA + H+ => 3-methylcrotonyl-CoA + glycine | mitochondria | 2.3.1.13 | GLYAT or GLYATL2 or GLYATL1 | 657530, 11406611 Closed in the default model.
MAR03784 | 2-methylbutyryl-CoA + FAD <=> FADH2 + tiglyl-CoA | mitochondria | 1.3.8.5 | ACADSB | -
MAR03849 | H2O + O2 + sarcosine => formaldehyde + glycine + H2O2 | peroxisome | 1.5.3.1, 1.5.99.1 | SARDH or PIPOX | - Closed in the default model.
MAR04789 | glycine + H2O + O2 => glyoxalate + H+ + H2O2 + NH3 | peroxisome | 1.4.3.3 | DAO | - Closed in the default model.
MAR04791 | alanine + glyoxalate => glycine + pyruvate | peroxisome | 2.6.1.44 | AGXT | - Closed in the default model.
MAR04467 | pyruvate + serine => alanine + hydroxypyruvate | peroxisome | 2.6.1.51 | AGXT | - Closed in the default model.
MAR03852 | aminoacetone + H2O + O2 => H+ + H2O2 + methylglyoxal + NH3 | cytosol | 1.4.3.21 | AOC3 | - Closed in the default model.
MAR03856 | H+ + methylglyoxal + NADH => D-lactaldehyde + NAD+ | cytosol | 1.1.1.79, 1.1.1.81 | GRHPR | -
MAR03860 | H+ + L-2-amino-3-oxobutanoic acid => aminoacetone + CO2 | mitochondria | - | - | -
MAR03939 | 2-amino-3-oxoadipate + CoA => glycine + succinyl-CoA | mitochondria | 2.3.1.37 | ALAS1 or ALAS2 or CPNE7 | 7592562 Closed in the default model.
MAR04199 | H2O + N-acetyl-L-alanine => acetate + alanine | cytosol | 3.5.1.14 | ABHD14A-ACY1 or ACY1 | 9518469 Closed in the default model.
MAR04584 | ATP + creatine <=> ADP + creatine-phosphate + H+ | cytosol | 2.7.3.2 | CKM or CKMT2 or CKB or CKMT1A or CKMT1B | -
MAR04696 | choline + NAD+ => betaine_aldehyde + H+ + NADH | cytosol | 1.1.99.1 | CHDH | -
MAR04697 | betaine_aldehyde + H2O + NAD+ => betaine + 2 H+ + NADH | cytosol | 1.2.1.8 | ALDH7A1 | 10505788, 7646513
MAR04699 | betaine + homocysteine => dimethylglycine + methionine | cytosol | 2.1.1.5 | BHMT2 or BHMT | - Closed in the default model.
MAR04698 | betaine_aldehyde + H2O + NADP+ => betaine + 2 H+ + NADPH | cytosol | 1.2.1.8 | ALDH7A1 | 10505788, 7646513 Closed in the default model.
MAR04788 | alanine + glyoxalate => glycine + pyruvate | mitochondria | 2.6.1.44 | AGXT2 or AGXT | -
MAR08439 | dimethylglycine + FAD + H2O => FADH2 + formaldehyde + sarcosine | mitochondria | 1.5.8.4 | DMGDH | -
MAR08441 | choline + FAD => betaine_aldehyde + FADH2 | mitochondria | 1.1.99.1 | CHDH | - Closed in the default model.
MAR08440 | betaine_aldehyde + H2O + NAD+ => betaine + 2 H+ + NADH | mitochondria | 1.2.1.8 | ALDH7A1 | - Closed in the default model.
MAR09718 | ATP + homoserine => ADP + H+ + O-phospho-L-homoserine | cytosol | 2.7.1.39 | - | -
MAR09486 | H2O + O-phospho-L-homoserine => Pi + threonine | cytosol | 4.2.3.1 | THNSL1 | -
MAR04284 | threonine => acetaldehyde + glycine | cytosol | - | - | - Closed in the default model.
MAR04348 | threonine => 2-oxobutyrate + H+ + NH3 | cytosol | 4.3.1.19 | SDS or SDSL | - Closed in the default model.
MAR08442 | 2-oxobutyrate + CoA + NAD+ => CO2 + NADH + propanoyl-CoA | cytosol | 1.2.7.2 | - | - Closed in the default model.
MAR05392 | 6 ATP + 6 glutamate + THF => 6 ADP + 6 H+ + 6 Pi + THF-hexaglutamate | cytosol | 6.3.2.17 | FPGS | 16859665, 2645826, 2695555, 7027025, 7142207 Closed in the default model.
MAR05393 | 6 H2O + THF-hexaglutamate => 6 glutamate + THF | cytosol | 3.4.19.9 | GGH | 12909365, 16859665 Closed in the default model.
MAR07702 | glyoxalate + H+ + NADPH <=> glycolate + NADP+ | cytosol | 1.1.1.79, 1.1.1.81 | GRHPR | -
MAR07703 | glycolate + O2 => glyoxalate + H2O2 | cytosol | 1.1.3.15 | HAO1 or HAO2 | - Closed in the default model.

Subsystem: Glycine, serine and threonine metabolism